One subsystem of Roseobacter-litoralis-strain-B14 (27410/27410-2020-group-project-group11_-roseobacter), a genome-scale metabolic model of Roseobacter litoralis: 4 reactions and 4 genes.
The model file names no subsystems; reactions are grouped by the subsystem or pathway that their identifiers have in BiGG, VMH, KEGG or MetaCyc, so a group may be only a fragment of its pathway.

1. Glycine C acetyltransferase  irreversible, EC 2.3.1.37
   L-2-Amino-3-oxobutanoate + CoA → Acetyl-CoA + Glycine  (cytosol)
   Genes: WP_187431710.1

2. HSDx, EC 1.1.1.3
   L-Homoserine + NAD+ ⇌ L-Aspartate 4-semialdehyde + H+ + NADH  (cytosol)
   Genes: WP_187428620.1

3. L-allo-Threonine Aldolase, EC 4.1.2.5
   L-Allo-threonine → Acetaldehyde + Glycine  (cytosol)
   Genes: WP_187428005.1 or WP_187428294.1

4. Threonine aldolase, EC 4.1.2.5
   L-Threonine → Acetaldehyde + Glycine  (cytosol)
   Genes: WP_187428005.1 or WP_187428294.1

Subsystem: Glycine, serine, alanine, and threonine metabolism